One subsystem of iCN718 strain model 470.2673, a genome-scale metabolic model of Acinetobacter baumannii strain 470.2673: 119 reactions.

Boundary reactions, extracellular space, both ways: CO2; Sodium; Nitrite; O2; H+; Maltose C12H22O11; D-Fructose; D-Glucose; D Gluconate C6H11O7; D-Mannitol; N-Acetyl-D-glucosamine; Sucrose C12H22O11; Trehalose; D-Glycerate 2-phosphate; 3-Phospho-D-glycerate; Acetate; 2-Oxoglutarate; Citrate; Formate; Fumarate; Succinate; Isocitrate; L-Malate; Glycolate C2H3O3; Nitrate; Phosphate; Sulfate; L-Alanine; L-Arginine; L-Asparagine; L-Aspartate; L-Cysteine; D-Alanine; D-Glutamate; L-Glutamine; L-Glutamate; Glycine; L-Histidine; L-Isoleucine; L-Leucine; L-Lysine; L-Methionine; L-Phenylalanine; L-Proline; L-Serine; L-Threonine; L-Tryptophan; L-Tyrosine; L-Valine; D-Serine; Ornithine; Putrescine; Spermidine; Urea CH4N2O; Choline C5H14NO; Adenosine; Cytidine; Deoxyadenosine; Deoxycytidine; Deoxyguanosine; Thymidine C10H14N2O5; Deoxyuridine; Guanosine; Uridine; Cytosine; Xanthine; Uracil; Taurine C2H7NO3S; Ethanolamine; Glycine betaine; Benzoate; Ammonium; Chloride; Magnesium; H2O; L-Arabinose; D-Glucarate; D-Galactose; D-Mannose; Galactitol; D-Sorbitol; Glycerol; L-Fucose; D-Gluconate; Glycerol 3-phosphate; D-Xylose; L-Lactate; D-Glucose 6-phosphate; D-Ribose; L-Rhamnose; Melibiose C12H22O11; D-Aspartate; D-Glucosamine; 1,3-Propanediol; 2-Oxobutanoate; L-tartrate; D-Glucose 1-phosphate; D-Fructose 6-phosphate; Beta Methylglucoside C7H14O6; Ribitol; Maltotriose C18H32O16; Myo-Inositol; Propionate (n-C3:0); D-Galactarate; Glyoxylate; Inosine; Gly glu L C7H11N2O5; Acetoacetate; N-Acetyl-D-mannosamine; D-Malate; 4 Hydroxyphenylacetic acid C8H8O3; 3 Hydroxyphenylacetic acid C8H8O3; Tyramine; D-Allose; L-Lyxose; Pyruvate; D-Galacturonate; Phenethylamine; Lactose C12H22O11.

Subsystem: Extracellular exchange